AGORA2 Salmonella enterica subsp enterica serovar Montevideo str CT 02035327: Cell wall biosynthesis
Organism: Salmonella enterica subsp enterica serovar Montevideo str CT 02035327
35 reactions and 22 genes.

1. Ethanolamine ammonia-lyase (ETHAAL), EC 4.3.1.7
   Ethanolamine -> Acetaldehyde + Ammonium  (cytosol)
   Genes: SEEM5327_RS25425 or SEEM5327_RS25430

2. glucosamine-1-phosphate N-acetyltransferase (G1PACT), EC 2.3.1.157
   Acetyl-CoA + D-Glucosamine 1-phosphate -> N-Acetyl-D-glucosamine 1-phosphate + CoA + H+  (cytosol)
   Genes: 882862.3.30_5_4.peg

3. glutamine synthetase (uaaAgld) (GLNSP1), EC 6.3.1.2
   ATP + Ammonium + Undecaprenyl-diphospho-N-acetylmuramoyl-(N-acetylglucosamine)-L-alanyl-D-glutamyl-L-lysyl-D-alanyl-D-alanine -> ADP + H+ + phosphate + Undecaprenyl-diphospho-N-acetylmuramoyl-(N-acetylglucosamine)-L-alanyl-D-glutaminyl-L-lysyl-D-alanyl-D-alanine  (cytosol)
   Genes: SEEM5327_RS26905

4. Hexadecanoyl(palmitoyl)-glycerol-3-phosphate O-acyltransferase (HDG3PACT)
   Glycerol 3-phosphate + fa6coa,Iso-C16:0 CoA Isohexadecanoyl-CoA <-> 1-hexadecanoyl-sn-glycerol 3-phosphate + CoA  (cytosol)
   Genes: SEEM5327_RS33155 or (SEEM5327_RS30070 and SEEM5327_RS30380)

5. phosphoglucosamine mutase (PGAMT), EC 5.4.2.10
   D-Glucosamine 1-phosphate <-> D-Glucosamine 6-phosphate  (cytosol)
   Genes: 882862.3.1033_3.peg

6. Stearoyl-glycerol-3-phosphate O-acyltransferase (SGAT)
   Glycerol 3-phosphate + Stearoyl-CoA (n-C18:0CoA) -> 1-octadecanoyl-sn-glycerol 3-phosphate + CoA  (cytosol)
   Genes: SEEM5327_RS33155 or (SEEM5327_RS30070 and SEEM5327_RS30380)

7. Tetradecanoyl-CoA(myristoyl)-glycerol-3-phosphate O-acyltransferase (TDG3PACT)
   Glycerol 3-phosphate + Tetradecanoyl-CoA (n-C14:0CoA) <-> 1-tetradecanoyl-sn-glycerol 3-phosphate + CoA  (cytosol)
   Genes: SEEM5327_RS33155 or (SEEM5327_RS30070 and SEEM5327_RS30380)

8. dTDP-4-amino-4,6-dideoxy-D-glucose transaminase (TDPAGTA), EC 2.6.1.59
   dTDP-4-dehydro-6-deoxy-alpha-D-glucose(2-) + L-glutamate -> 2-Oxoglutarate + dTDP-4-amino-4,6-dideoxy-D-galactose  (cytosol)
   Genes: SEEM5327_RS27725

9. dTDP-4-amino-4,6-dideoxy-D-glucose acetyltransferase (TDPADGAT), EC 2.3.1.210
   Acetyl-CoA + dTDP-4-amino-4,6-dideoxy-D-galactose -> CoA + dTDP-4-acetamido-4,6-dideoxy-D-galactose + H+  (cytosol)
   Genes: SEEM5327_RS27720

10. DTDP-4-Dehydrorhamnose 3, 5-Epimerase (TDPDRE), EC 5.1.3.13
   dTDP-4-dehydro-6-deoxy-alpha-D-glucose(2-) -> dTDP-4-dehydro-6-deoxy-L-mannose(2-)  (cytosol)

11. myristoyl-lipoteichoic acid synthesis (n=24), linked, N-acetylglucosamine substituted (TECA5S140), EC 2.7.8.-
   Myristoyllipoteichoic acid (n=24), linked, unsubstituted + 24 UDP-N-acetyl-alpha-D-glucosamine(2-) <-> 24 H+ + Myristoyllipoteichoic acid (n=24), linked, N-acetyl-D-glucosamine + 24 UDP  (cytosol)
   Genes: SEEM5327_RS27690

12. palmitoyl-lipoteichoic acid synthesis (n=24), linked, N-acetylglucosamine substituted (TECA5S160), EC 2.7.8.-
   Palmitoyllipoteichoic acid (n=24), linked, unsubstituted + 24 UDP-N-acetyl-alpha-D-glucosamine(2-) <-> 24 H+ + Palmitoyllipoteichoic acid (n=24), linked, N-acetyl-D-glucosamine + 24 UDP  (cytosol)
   Genes: SEEM5327_RS27690

13. stearoyl-lipoteichoic acid synthesis (n=24), linked, N-acetylglucosamine substituted (TECA5S180), EC 2.7.8.-
   Stearoyllipoteichoic acid (n=24), linked, unsubstituted + 24 UDP-N-acetyl-alpha-D-glucosamine(2-) <-> 24 H+ + Stearoyllipoteichoic acid (n=24), linked, N-acetyl-D-glucosamine + 24 UDP  (cytosol)
   Genes: SEEM5327_RS27690

14. anteisopentadecanoyl-lipoteichoic acid synthesis (n=24), linked, N-acetylglucosamine substituted (TECA5SAI15), EC 2.7.8.-
   Anteisopentadecanoyllipoteichoic acid (n=24), linked, unsubstituted + 24 UDP-N-acetyl-alpha-D-glucosamine(2-) <-> Anteisopentadecanoyllipoteichoic acid (n=24), linked, N-acetyl-D-glucosamine + 24 H+ + 24 UDP  (cytosol)
   Genes: SEEM5327_RS27690

15. anteisoheptadecanoyl-lipoteichoic acid synthesis (n=24), linked, N-acetylglucosamine substituted (TECA5SAI17), EC 2.7.8.-
   Anteisoheptadecanoyllipoteichoic acid (n=24), linked, unsubstituted + 24 UDP-N-acetyl-alpha-D-glucosamine(2-) <-> Anteisoheptadecanoyllipoteichoic acid (n=24), linked, N-acetyl-D-glucosamine + 24 H+ + 24 UDP  (cytosol)
   Genes: SEEM5327_RS27690

16. isotetradecanoyl-lipoteichoic acid synthesis (n=24), linked, N-acetylglucosamine substituted (TECA5SI14), EC 2.7.8.-
   Isotetradecanoyllipoteichoic acid (n=24), linked, unsubstituted + 24 UDP-N-acetyl-alpha-D-glucosamine(2-) <-> 24 H+ + Isotetradecanoyllipoteichoic acid (n=24), linked, N-acetyl-D-glucosamine + 24 UDP  (cytosol)
   Genes: SEEM5327_RS27690

17. isopentadecanoyl-lipoteichoic acid synthesis (n=24), linked, N-acetylglucosamine substituted (TECA5SI15), EC 2.7.8.-
   Isopentadecanoyllipoteichoic acid (n=24), linked, unsubstituted + 24 UDP-N-acetyl-alpha-D-glucosamine(2-) <-> 24 H+ + Isopentadecanoyllipoteichoic acid (n=24), linked, N-acetyl-D-glucosamine + 24 UDP  (cytosol)
   Genes: SEEM5327_RS27690

18. isohexadecanoyl-lipoteichoic acid synthesis (n=24), linked, N-acetylglucosamine substituted (TECA5SI16), EC 2.7.8.-
   Isohexadecanoyllipoteichoic acid (n=24), linked, unsubstituted + 24 UDP-N-acetyl-alpha-D-glucosamine(2-) <-> 24 H+ + Isohexadecanoyllipoteichoic acid (n=24), linked, N-acetyl-D-glucosamine + 24 UDP  (cytosol)
   Genes: SEEM5327_RS27690

19. isoheptadecanoyl-lipoteichoic acid synthesis (n=24), linked, N-acetylglucosamine substituted (TECA5SI17), EC 2.7.8.-
   Isoheptadecanoyllipoteichoic acid (n=24), linked, unsubstituted + 24 UDP-N-acetyl-alpha-D-glucosamine(2-) <-> 24 H+ + Isoheptadecanoyllipoteichoic acid (n=24), linked, N-acetyl-D-glucosamine + 24 UDP  (cytosol)
   Genes: SEEM5327_RS27690

20. UDP-N-acetylenolpyruvoylglucosamine reductase (UAPGR), EC 1.1.1.158
   H+ + NADPH + UDP-N-acetyl-3-O-(1-carboxyvinyl)-D-glucosamine -> NADP+ + UDP-N-acetylmuramate  (cytosol)
   Genes: SEEM5327_RS30495

21. UDP-N-acetylmuramoyl-L-alanine synthetase (UAMAS), EC 6.3.2.8
   L-alanine + ATP + UDP-N-acetylmuramate -> ADP + H+ + phosphate + UDP-N-acetylmuramoyl-L-alanine  (cytosol)
   Genes: SEEM5327_RS35560

22. UDP-N-acetylmuramoyl-L-alanyl-D-glutamate synthetase (UAMAGS), EC 6.3.2.9
   ATP + D-Glutamate + UDP-N-acetylmuramoyl-L-alanine -> ADP + H+ + phosphate + UDP-N-acetylmuramoyl-L-alanyl-D-glutamate  (cytosol)
   Genes: SEEM5327_RS35545

23. UDP-N-acetylmuramoyl-L-alanyl-D-glutamyl-meso-2,6-diaminopimelate synthetase (UAAGDS), EC 6.3.2.13
   meso-2,6-Diaminoheptanedioate + ATP + UDP-N-acetylmuramoyl-L-alanyl-D-glutamate -> ADP + H+ + phosphate + UDP-N-acetylmuramoyl-L-alanyl-D-gamma-glutamyl-meso-2,6-diaminopimelate  (cytosol)
   Genes: SEEM5327_RS35530

24. UDP-N-acetylmuramoyl-L-alanyl-D-glutamyl-meso-2,6-diaminopimeloyl-D-alanyl-D-alanine synthetase (UGMDDS), EC 6.3.2.15
   D-Alanyl-D-alanine + ATP + UDP-N-acetylmuramoyl-L-alanyl-D-gamma-glutamyl-meso-2,6-diaminopimelate -> ADP + H+ + phosphate + UDP-N-acetylmuramoyl-L-alanyl-D-glutamyl-meso-2,6-diaminopimeloyl-D-alanyl-D-alanine  (cytosol)

25. phospho-N-acetylmuramoyl-pentapeptide-transferase (meso-2,6-diaminopimelate) (PAPPT3), EC 2.7.8.13
   Undecaprenyl phosphate + UDP-N-acetylmuramoyl-L-alanyl-D-glutamyl-meso-2,6-diaminopimeloyl-D-alanyl-D-alanine -> Undecaprenyl-diphospho-N-acetylmuramoyl-L-alanyl-D-glutamyl-meso-2,6-diaminopimeloyl-D-alanyl-D-alanine + UMP  (cytosol)
   Genes: SEEM5327_RS35540

26. UDP-N-acetylglucosamine-N-acetylmuramyl-(pentapeptide)pyrophosphoryl-undecaprenol N-acetylglucosamine transferase (UAGPT3), EC 2.4.1.227
   UDP-N-acetyl-alpha-D-glucosamine(2-) + Undecaprenyl-diphospho-N-acetylmuramoyl-L-alanyl-D-glutamyl-meso-2,6-diaminopimeloyl-D-alanyl-D-alanine -> H+ + Undecaprenyl-diphospho-N-acetylmuramoyl-(N-acetylglucosamine)-L-ala-D-glu-meso-2,6-diaminopimeloyl-D-ala-D-ala + UDP  (cytosol)
   Genes: SEEM5327_RS35555

27. glutamine synthetase (uaagmda) (GLNSP3), EC 6.3.1.2
   ATP + Ammonium + Undecaprenyl-diphospho-N-acetylmuramoyl-(N-acetylglucosamine)-L-ala-D-glu-meso-2,6-diaminopimeloyl-D-ala-D-ala -> ADP + H+ + phosphate + Undecaprenyl-diphospho-N-acetylmuramoyl-(N-acetylglucosamine)-L-alanyl-D-glutaminyl-meso-2,6-diaminopimeloyl-D-alanyl-D-alanine  (cytosol)
   Genes: SEEM5327_RS26905

28. Peptidoglycan subunit synthesis (PEPGLY)
   Peptidoglycan polymer (n-1 subunits) + H+ + Undecaprenyl-diphospho-N-acetylmuramoyl-(N-acetylglucosamine)-L-ala-D-glu-meso-2,6-diaminopimeloyl-D-ala-D-ala -> Peptidoglycan polymer (n subunits) + CO2 + Undecaprenyl diphosphate  (cytosol)
   Genes: SEEM5327_RS37765 or SEEM5327_RS35890

29. undecaprenyl-diphosphatase (UDCPDP), EC 3.6.1.27
   H2O + Undecaprenyl diphosphate -> H+ + phosphate + Undecaprenyl phosphate  (cytosol)
   Genes: SEEM5327_RS30370

30. UDP-N-acetylglucosamine:undecaprenylphosphate N-acetylglucosamine -1-phosphate transferase (ACGAMT), EC 2.7.8.33
   UDP-N-acetyl-alpha-D-glucosamine(2-) + Undecaprenyl phosphate -> UMP + Undecaprenyl diphospho N-acetyl-glucosamine  (cytosol)
   Genes: SEEM5327_RS27690

31. phospho-N-acetylmuramoyl-pentapeptide-transferase (gamma-glutamate) (PAPPT2), EC 2.7.8.13
   UDP-N-acetylmuramoyl-L-alanyl-gamma-D-glutamyl-L-lysyl-D-alanyl-D-alanine + Undecaprenyl phosphate -> Undecaprenyl-diphospho-N-acetylmuramoyl-L-alanyl-gamma-D-glutamyl-L-lysyl-D-alanyl-D-alanine + UMP  (cytosol)
   Genes: SEEM5327_RS35540

32. UDP-N-acetylglucosamine-N-acetylmuramyl-(pentapeptide)pyrophosphoryl-undecaprenol N-acetylglucosamine transferase (UAGPT2), EC 2.4.1.227
   Undecaprenyl-diphospho-N-acetylmuramoyl-L-alanyl-gamma-D-glutamyl-L-lysyl-D-alanyl-D-alanine + UDP-N-acetyl-alpha-D-glucosamine(2-) -> H+ + Undecaprenyl-diphospho-N-acetylmuramoyl-(N-acetylglucosamine)-L-alanyl-gamma-D-glutamyl-L-lysyl-D-alanyl-D-alanine + UDP  (cytosol)
   Genes: SEEM5327_RS35555

33. glutamine synthetase (uaaGgla) (GLNSP2), EC 6.3.1.2
   ATP + Ammonium + Undecaprenyl-diphospho-N-acetylmuramoyl-(N-acetylglucosamine)-L-alanyl-gamma-D-glutamyl-L-lysyl-D-alanyl-D-alanine -> ADP + H+ + phosphate + Undecaprenyl-diphospho-N-acetylmuramoyl-(N-acetylglucosamine)-L-alanyl-D-isoglutaminyl-L-lysyl-D-alanyl-D-alanine  (cytosol)
   Genes: SEEM5327_RS26905

34. Undecaprenyl diphosphate synthase (UDCPDPS), EC 2.5.1.31
   Farnesyl diphosphate + 8 Isopentenyl diphosphate -> 8 Diphosphate + Undecaprenyl diphosphate  (cytosol)
   Genes: SEEM5327_RS36015

35. URFGTT, EC 2.1.1.-
   2-Octaprenyl-6-methoxy-1,4-benzoquinone + S-Adenosyl-L-methionine -> 2-Octaprenyl-3-methyl-6-methoxy-1,4-benzoquinone + S-Adenosyl-L-homocysteine + H+  (cytosol)
   Genes: 882862.3.939_13.peg